A KEGG organism pathway
Organism: Bacillus thuringiensis YWC2-8 (Prokaryotes > Bacteria > Bacilli > Bacillus)
Projected from a reference pathway through KEGG orthologs, so not all of it need apply to this organism.
Only part of this genome's gene assignments is listed here.

## Reaction sequence 1 (genes listed for only part of it)
(1) alpha-D-Glucose => alpha-D-Glucose 6-phosphate. ATP + alpha-D-Glucose <=> ADP + alpha-D-Glucose 6-phosphate (R01786, EC 2.7.1.2). Catalysed by glucokinase: AQ980_08500.
(2) alpha-D-Glucose 6-phosphate <=> D-Fructose 6-phosphate. Reaction R13199.
(3) D-Fructose 6-phosphate => D-Fructose 1,6-bisphosphate. ATP + D-Fructose 6-phosphate <=> ADP + D-Fructose 1,6-bisphosphate (R00756, EC 2.7.1.11). Catalysed by 6-phosphofructokinase 1: AQ980_06880.
(4) D-Fructose 1,6-bisphosphate <=> Glycerone phosphate + D-Glyceraldehyde 3-phosphate (R01068, EC 4.1.2.13). Catalysed by fructose-bisphosphate aldolase, class II: AQ980_02645.
(5) Glycerone phosphate <=> D-Glyceraldehyde 3-phosphate. D-Glyceraldehyde 3-phosphate <=> Glycerone phosphate (R01015, EC 5.3.1.1). Catalysed by triosephosphate isomerase (TIM): tpiA (AQ980_03945).
(6) D-Glyceraldehyde 3-phosphate <=> 3-Phospho-D-glyceroyl phosphate. Reaction R01061 or R01063.
(7) 3-Phospho-D-glyceroyl phosphate <=> 3-Phospho-D-glycerate. ATP + 3-Phospho-D-glycerate <=> ADP + 3-Phospho-D-glyceroyl phosphate (R01512, EC 2.7.2.3). Catalysed by phosphoglycerate kinase: pgk (AQ980_03940).
(8) 3-Phospho-D-glycerate <=> 2-Phospho-D-glycerate. 2-Phospho-D-glycerate <=> 3-Phospho-D-glycerate (R01518, EC 5.4.2.11, 5.4.2.12). Catalysed by 2,3-bisphosphoglycerate-dependent phosphoglycerate mutase: AQ980_04605, AQ980_11200, gpmA (AQ980_17565), AQ980_19790, AQ980_21325; 2,3-bisphosphoglycerate-independent phosphoglycerate mutase: AQ980_03950.
(9) 2-Phospho-D-glycerate <=> Phosphoenolpyruvate. 2-Phospho-D-glycerate <=> Phosphoenolpyruvate + H2O (R00658, EC 4.2.1.11). Catalysed by enolase 1/2/3: eno (AQ980_03955).
(10) Phosphoenolpyruvate => Pyruvate. ATP + Pyruvate <=> ADP + Phosphoenolpyruvate (R00200, EC 2.7.1.40). Catalysed by pyruvate kinase: AQ980_06885, AQ980_13375.

## Reaction sequence 2 (genes listed for only part of it)
(1) Oxaloacetate => Phosphoenolpyruvate. ATP + Oxaloacetate <=> ADP + Phosphoenolpyruvate + CO2 (R00341, EC 4.1.1.49). Catalysed by phosphoenolpyruvate carboxykinase (ATP): AQ980_06005.
(2) Phosphoenolpyruvate <=> 2-Phospho-D-glycerate. Reaction R00658 (eno), as in step 9 of reaction sequence 1.
(3) 2-Phospho-D-glycerate <=> 3-Phospho-D-glycerate. Reaction R01518 (AQ980_04605, AQ980_11200, gpmA, AQ980_19790, AQ980_21325, AQ980_03950), as in step 8 of reaction sequence 1.
(4) 3-Phospho-D-glycerate <=> 3-Phospho-D-glyceroyl phosphate. Reaction R01512 (pgk), as in step 7 of reaction sequence 1.
(5) 3-Phospho-D-glyceroyl phosphate <=> D-Glyceraldehyde 3-phosphate. Reaction R01061 or R01063.
(6) D-Glyceraldehyde 3-phosphate <=> Glycerone phosphate. Reaction R01015 (tpiA), as in step 5 of reaction sequence 1.
(7) Glycerone phosphate + D-Glyceraldehyde 3-phosphate <=> D-Fructose 1,6-bisphosphate. Reaction R01068 (AQ980_02645), as in step 4 of reaction sequence 1.
(8) D-Fructose 1,6-bisphosphate => D-Fructose 6-phosphate. D-Fructose 1,6-bisphosphate + H2O <=> D-Fructose 6-phosphate + Orthophosphate (R00762, EC 3.1.3.11). Catalysed by fructose-1,6-bisphosphatase II: glpX (AQ980_02655), glpX (AQ980_04655).

## Reaction sequence 3
(1) Pyruvate + Thiamin diphosphate => 2-(alpha-Hydroxyethyl)thiamine diphosphate. Pyruvate + Thiamin diphosphate <=> 2-(alpha-Hydroxyethyl)thiamine diphosphate + CO2 (R00014, EC 1.2.4.1). Catalysed by pyruvate dehydrogenase E1 component subunit alpha: AQ980_10060; pyruvate dehydrogenase E1 component subunit beta: AQ980_10065.
(2) 2-(alpha-Hydroxyethyl)thiamine diphosphate + Enzyme N6-(lipoyl)lysine <=> [Dihydrolipoyllysine-residue acetyltransferase] S-acetyldihydrolipoyllysine + Thiamin diphosphate (R03270, EC 1.2.4.1). Catalysed by pyruvate dehydrogenase E1 component subunit alpha: AQ980_10060; pyruvate dehydrogenase E1 component subunit beta: AQ980_10065.
(3) [Dihydrolipoyllysine-residue acetyltransferase] S-acetyldihydrolipoyllysine <=> Acetyl-CoA + Enzyme N6-(dihydrolipoyl)lysine. Acetyl-CoA + Enzyme N6-(dihydrolipoyl)lysine <=> CoA + [Dihydrolipoyllysine-residue acetyltransferase] S-acetyldihydrolipoyllysine (R02569, EC 2.3.1.12). Catalysed by pyruvate dehydrogenase E2 component (dihydrolipoyllysine-residue acetyltransferase): AQ980_10070, AQ980_15080.
Alternative to steps 1-3: Pyruvate => Acetyl-CoA. Pyruvate + CoA + NAD+ <=> Acetyl-CoA + CO2 + NADH + H+ (R00209, EC 1.2.1.104). Catalysed by pyruvate dehydrogenase E1 component subunit alpha: AQ980_10060; pyruvate dehydrogenase E1 component subunit beta: AQ980_10065; dihydrolipoyl dehydrogenase: AQ980_09020, AQ980_10075, acoL (AQ980_15075); pyruvate dehydrogenase E2 component (dihydrolipoyllysine-residue acetyltransferase): AQ980_10070, AQ980_15080. Alternatively: 2 Reduced ferredoxin + Acetyl-CoA + CO2 + 2 H+ <=> 2 Oxidized ferredoxin + Pyruvate + CoA (R01196, EC 1.2.7.11). Catalysed by 2-oxoglutarate/2-oxoacid ferredoxin oxidoreductase subunit alpha: AQ980_11055; 2-oxoglutarate/2-oxoacid ferredoxin oxidoreductase subunit beta: AQ980_11060.
(4) Enzyme N6-(dihydrolipoyl)lysine <=> Enzyme N6-(lipoyl)lysine. Enzyme N6-(dihydrolipoyl)lysine + NAD+ <=> Enzyme N6-(lipoyl)lysine + NADH + H+ (R07618, EC 1.8.1.4). Catalysed by dihydrolipoyl dehydrogenase: AQ980_09020, AQ980_10075, acoL.

## Further reactions
beta-D-Glucose => beta-D-Glucose 6-phosphate. ATP + beta-D-Glucose <=> ADP + beta-D-Glucose 6-phosphate (R01600, EC 2.7.1.2). Catalysed by glucokinase: AQ980_08500.
Acetate => Acetyl-CoA. ATP + Acetate + CoA <=> AMP + Diphosphate + Acetyl-CoA (R00235, EC 6.2.1.1). Catalysed by acetyl-CoA synthetase: AQ980_06550, AQ980_06650, AQ980_13905.
Acetaldehyde <=> Acetate. Acetaldehyde + NAD+ + H2O <=> Acetate + NADH + H+ (R00710, EC 1.2.1.3). Catalysed by aldehyde dehydrogenase (NAD+): AQ980_12190, AQ980_15425, AQ980_23390.
(S)-Lactate <=> Pyruvate. (S)-Lactate + NAD+ <=> Pyruvate + NADH + H+ (R00703, EC 1.1.1.27). Catalysed by L-lactate dehydrogenase: ldh (AQ980_04485), AQ980_05450, AQ980_20565.
Ethanol <=> Acetaldehyde. Ethanol + NAD+ <=> Acetaldehyde + NADH + H+ (R00754, EC 1.1.1.1). Catalysed by alcohol dehydrogenase: AQ980_12595; S-(hydroxymethyl)glutathione dehydrogenase / alcohol dehydrogenase: AQ980_16820; acetaldehyde dehydrogenase / alcohol dehydrogenase: AQ980_07965; alcohol dehydrogenase, propanol-preferring: adhP (AQ980_18520).
D-Glucose 1-phosphate <=> alpha-D-Glucose 6-phosphate (R00959, EC 5.4.2.2). Catalysed by phosphoglucomutase: AQ980_05185.
Salicin 6-phosphate => beta-D-Glucose 6-phosphate. Salicin 6-phosphate + H2O <=> Salicyl alcohol + beta-D-Glucose 6-phosphate (R05134, EC 3.2.1.86). Catalysed by 6-phospho-beta-glucosidase: AQ980_03280; 6-phospho-beta-glucosidase: AQ980_11125.
Arbutin 6-phosphate => beta-D-Glucose 6-phosphate. Arbutin 6-phosphate + H2O <=> Hydroquinone + beta-D-Glucose 6-phosphate (R05133, EC 3.2.1.86). Catalysed by 6-phospho-beta-glucosidase: AQ980_03280; 6-phospho-beta-glucosidase: AQ980_11125.

The pathway described above: Glycolysis / Gluconeogenesis - Bacillus thuringiensis YWC2-8
KEGG pathway bthy00010
Class: Metabolism > Carbohydrate metabolism

## Modules complete in this genome
Glycolysis, core module involving three-carbon compounds (M00002)
Gluconeogenesis, oxaloacetate => fructose-6P (M00003)
Glycolysis (Embden-Meyerhof pathway), glucose => pyruvate (M00001)
Pyruvate oxidation, pyruvate => acetyl-CoA (M00307)
